# Cardiolipin Biosynthesis CL(16:1(9Z)/18:1(9Z)/18:2(9Z,12Z)/18:2(9Z,12Z)) (SMP0093185, PW094206)

Organism: Rattus norvegicus
Category: Metabolite Pathway / Metabolic

## Description
Cardiolipin (CL) is an important component of the inner mitochondrial membrane where it constitutes about 20% of the total lipid composition. It is essential for the optimal function of numerous enzymes that are involved in mitochondrial energy metabolism (Wikipedia). Cardiolipin biosynthesis occurs mainly in the mitochondria, but there also exists an alternative synthesis route for CDP-diacylglycerol that takes place in the endoplasmic reticulum. This second route may supplement this pathway. All membrane-localized enzymes are coloured dark green in the image. First, dihydroxyacetone phosphate (or glycerone phosphate) from glycolysis is used by the cytosolic enzyme glycerol-3-phosphate dehydrogenase [NAD(+)] to synthesize sn-glycerol 3-phosphate. Second, the mitochondrial outer membrane enzyme glycerol-3-phosphate acyltransferase esterifies an acyl-group to the sn-1 position of sn-glycerol 3-phosphate to form 1-acyl-sn-glycerol 3-phosphate (lysophosphatidic acid or LPA). Third, the enzyme 1-acyl-sn-glycerol-3-phosphate acyltransferase converts LPA into phosphatidic acid (PA or 1,2-diacyl-sn-glycerol 3-phosphate) by esterifying an acyl-group to the sn-2 position of the glycerol backbone. PA is then transferred to the inner mitochondrial membrane to continue cardiolipin synthesis. Fourth, magnesium-dependent phosphatidate cytidylyltransferase catalyzes the conversion of PA into CDP-diacylglycerol. Fifth, CDP-diacylglycerol--glycerol-3-phosphate 3-phosphatidyltransferase synthesizes phosphatidylglycerophosphate (PGP). Sixth, phosphatidylglycerophosphatase and protein-tyrosine phosphatase dephosphorylates PGP to form phosphatidylglycerol (PG). Last, cardiolipin synthase catalyzes the synthesis of cardiolipin by transferring a phosphatidyl group from a second CDP-diacylglycerol to PG. It requires a divalent metal cation cofactor.

## Steps
1. NADH + Dihydroxyacetone phosphate + Hydrogen Ion => NAD + Glycerol 3-phosphate; catalysed by Glycerol-3-phosphate dehydrogenase [NAD(+)], cytoplasmic (Gpd1l)
2. Palmitoleyl-CoA + Glycerol 3-phosphate => Coenzyme A + LPA(16:1(9Z)/0:0); catalysed by Glycerol-3-phosphate acyltransferase 2, mitochondrial (Gpat2)
3. LPA(16:1(9Z)/0:0) + Oleoyl-CoA => Coenzyme A + PA(16:1(9Z)/18:1(9Z)); catalysed by 1-acylglycerol-3-phosphate O-acyltransferase 1
4. Transport: PA(16:1(9Z)/18:1(9Z)) [Mitochondrial Outer Membrane] => PA(16:1(9Z)/18:1(9Z)) [Mitochondrial Inner Membrane]
5. PA(16:1(9Z)/18:1(9Z)) + Cytidine triphosphate => Pyrophosphate + CDP-DG(16:1(9Z)/18:1(9Z)); catalysed by Phosphatidate cytidylyltransferase (Cds2); EC 2.7.7.41
6. Glycerol 3-phosphate + CDP-DG(16:1(9Z)/18:1(9Z)) => Cytidine monophosphate + PGP(16:1(9Z)/18:1(9Z)); catalysed by CDP-diacylglycerol--glycerol-3-phosphate 3-phosphatidyltransferase (Pgs1); EC 2.7.8.5
7. Water + PGP(16:1(9Z)/18:1(9Z)) => PG(16:1(9Z)/18:1(9Z)) + Phosphate; catalysed by Phosphatidylglycerophosphatase and protein-tyrosine phosphatase 1 (Ptpmt1)
8. CDP-DG(18:2(9Z,12Z)/18:2(9Z,12Z)) + PG(16:1(9Z)/18:1(9Z)) => Cytidine monophosphate + CL(16:1(9Z)/18:1(9Z)/18:2(9Z,12Z)/18:2(9Z,12Z)); catalysed by Cardiolipin synthase (CMP-forming) (Crls1)

## Linked pathways
Glycolysis via Dihydroxyacetone phosphate

## Proteins
Phosphatidate cytidylyltransferase (Cds2, G3V8W2); Phosphatidylglycerophosphatase and protein-tyrosine phosphatase 1 (Ptpmt1, G3V7B6); CDP-diacylglycerol--glycerol-3-phosphate 3-phosphatidyltransferase (Pgs1, D4A5W8); Cardiolipin synthase (CMP-forming) (Crls1, Q5U2V5); Glycerol-3-phosphate dehydrogenase [NAD(+)] (Gpd1l, D3ZAP9); Glycerol-3-phosphate acyltransferase 2, mitochondrial (Gpat2, D3ZI76); 1-acylglycerol-3-phosphate O-acyltransferase 1

## Metabolites
CDP-DG(16:1(9Z)/18:1(9Z)); CDP-DG(18:2(9Z,12Z)/18:2(9Z,12Z)); CL(16:1(9Z)/18:1(9Z)/18:2(9Z,12Z)/18:2(9Z,12Z)); Coenzyme A; Cytidine monophosphate; Cytidine triphosphate; Dihydroxyacetone phosphate; Glycerol 3-phosphate; Hydrogen Ion; LPA(16:1(9Z)/0:0); NAD; NADH; Oleoyl-CoA; PA(16:1(9Z)/18:1(9Z)); PG(16:1(9Z)/18:1(9Z)); PGP(16:1(9Z)/18:1(9Z)); Palmitoleyl-CoA; Phosphate; Pyrophosphate; Water

## References
PMID 15057822, PMID 22673903, PMID 15489334, PMID 15632090